Pathway: Carbon fixation pathways in prokaryotes - Wolbachia endosymbiont of Aedes aegypti
KEGG pathway weg00720
Organism: Wolbachia endosymbiont of Aedes aegypti (Prokaryotes > Bacteria > Alphaproteobacteria > Wolbachia)
Projected from a reference pathway through KEGG orthologs, so not all of it need apply to this organism.
Class: Metabolism > Energy metabolism

Carbon fixation is an important pathway for autotrophs living in various environments. Plants and cyanobacteria fix CO2 as organic compounds using solar energy mainly by the reductive pentose phosphate cycle (also called Calvin cycle, Calvin-Benson cycle, or Calvin-Benson-Bassham cycle). There are, at least, five additional carbon fixation pathways known to exist in autotrophic bacteria and archaea, which differ in reducing compounds, energy source, and oxygen sensitivity of enzymes. (i) The reductive citric acid cycle (Arnon-Buchanan cycle) is found in microaerophiles and anaerobes, such as green sulfur bacteria. In one complete turn of this cycle, four molecules of CO2 are fixed by the enzymes that are sensitive to oxygen, resulting in the production of one molecule of oxaloacetate, which is itself an intermediate of the cycle. (ii) The reductive acetyl-CoA pathway (Wood-Ljungdahl pathway) is found in strictly anaerobic bacteria and archaea (Proteobacteria, Planctomycetes, Spirochaetes, and Euryarchaeota), some of which are methane-forming. A bifunctional enzyme, carbon monoxide dehydrogenase/acetyl-CoA synthase, catalyzes the reactions from CO2 to CO and from CO2 to a methyl group, and then to generate acetyl-CoA. (iii) The 3-hydroxypropionate bicycle is found in some green non-sulphur bacteria of the family Chloroflexaceae. In one complete turn of this bicycle, three molecules of bicarbonate are converted into one molecule of pyruvate. In addition, this bicycle provides the secondary benefit of useful intermediates for biosynthesis: acetyl-CoA, glyoxylate, and succinyl-CoA. (iv) The hydroxypropionate-hydroxybutyrate cycle is found in aerobic Crenarchaeota, Acidianus, Metallosphaera, and Sulfolobales. Some of the intermediates and the carboxylation reactions are the same as in the 3-hydroxypropionate bicycle. One complete turn of this cycle generates two molecules of acetyl-CoA, one of which is reutilized in the the cycle and the other is removed for cell material biosynthesis. (v) The dicarboxylate-hydroxybutyrate cycle was named after its intermediates: succinate (a kind of dicarboxylate) and hydroxybutyrate. This cycle has been found only in Ignicoccus hospitals, a strictly anaerobic hyperthermophilic archaea. Recent genome study suggests that this cycle may exist in Desulfurococcales (to which Ignicoccus belongs) and Thermoproteales (a taxon close to the origin of archaea). The first half of the cycle, from acetyl-CoA to succinate-CoA, corresponds to the reductive citric acid cycle and the latter half of the cycle, from succinate-CoA to two molecules of acetyl-CoA, corresponds to the hydroxypropionate-hydroxybutyrate cycle.

## Reductive citrate cycle (Arnon-Buchanan cycle) (module M00173, partly present)
Step 1: Acetyl-CoA => Pyruvate. Reaction R01196 or R10866. No gene is listed for this step.
Step 2: Pyruvate => Phosphoenolpyruvate. ATP + Pyruvate + Orthophosphate <=> AMP + Phosphoenolpyruvate + Diphosphate (R00206, EC 2.7.9.1). Catalysed by pyruvate, orthophosphate dikinase: ppdK (L0Z57_03435).
Step 3: Phosphoenolpyruvate => Oxaloacetate. Reaction R00345. No gene is listed for this step.
Step 4: Oxaloacetate => (S)-Malate. (S)-Malate + NAD+ <=> Oxaloacetate + NADH + H+ (R00342, EC 1.1.1.37). Catalysed by malate dehydrogenase: mdh (L0Z57_05575).
Step 5: (S)-Malate <=> Fumarate. (S)-Malate <=> Fumarate + H2O (R01082, EC 4.2.1.2). Catalysed by fumarate hydratase, class II: fumC (L0Z57_02430).
Step 6: Fumarate <=> Succinate. Quinone + Succinate <=> Hydroquinone + Fumarate (R02164, EC 1.3.5.1). Catalysed by succinate dehydrogenase flavoprotein subunit: sdhA (L0Z57_02170); succinate dehydrogenase iron-sulfur subunit: L0Z57_03615; succinate dehydrogenase cytochrome b subunit: sdhC (L0Z57_06070); succinate dehydrogenase membrane anchor subunit: sdhD (L0Z57_06075).
Step 7: Succinate => Succinyl-CoA. ATP + Succinate + CoA <=> ADP + Orthophosphate + Succinyl-CoA (R00405, EC 6.2.1.5). Catalysed by succinyl-CoA synthetase alpha subunit: sucD (L0Z57_06000); succinyl-CoA synthetase beta subunit: sucC (L0Z57_06005).
Step 8: Succinyl-CoA => 2-Oxoglutarate. Reaction R01197. No gene is listed for this step.
Step 9: 2-Oxoglutarate => Isocitrate. Isocitrate + NADP+ <=> 2-Oxoglutarate + CO2 + NADPH + H+ (R00267, EC 1.1.1.42). Catalysed by isocitrate dehydrogenase: icd (L0Z57_03930).
Step 10: Isocitrate => cis-Aconitate. Isocitrate <=> cis-Aconitate + H2O (R01900, EC 4.2.1.3). Catalysed by aconitate hydratase: acnA (L0Z57_00505).
Step 11: cis-Aconitate => Citrate. Citrate <=> cis-Aconitate + H2O (R01325, EC 4.2.1.3). Catalysed by aconitate hydratase: acnA.
Step 12: Citrate => (3S)-Citryl-CoA. Reaction R01322. No gene is listed for this step.
Step 13: (3S)-Citryl-CoA => Oxaloacetate + Acetyl-CoA. Reaction R00354. No gene is listed for this step.

## Further reactions
- 10-Formyltetrahydrofolate => 5,10-Methenyltetrahydrofolate. 5,10-Methenyltetrahydrofolate + H2O <=> 10-Formyltetrahydrofolate + H+ (R01655, EC 3.5.4.9). Catalysed by methylenetetrahydrofolate dehydrogenase (NADP+) / methenyltetrahydrofolate cyclohydrolase: folD (L0Z57_02755).
- 5,10-Methenyltetrahydrofolate => 5,10-Methylenetetrahydrofolate. 5,10-Methylenetetrahydrofolate + NADP+ <=> 5,10-Methenyltetrahydrofolate + NADPH (R01220, EC 1.5.1.5). Catalysed by methylenetetrahydrofolate dehydrogenase (NADP+) / methenyltetrahydrofolate cyclohydrolase: folD.
